C_beijerinckii_13821 (DriesClose/Validation-PaRMMoSaHN): alkane oxidation
Organism: an organism or community that the file does not name
23 reactions and 3 genes.

1. 2,5-dioxopentanoate:NADP+ 5-oxidoreductase, EC 1.2.1.3, 1.1.1.70
   H2O + NADP + 2,5-Dioxopentanoate <-> 2 H+ + 2-Oxoglutarate + NADPH  (cytosol)
   Genes: EGBHEG_04120 or EGBHEG_26430 or EGBHEG_26450

2. Acetaldehyde:NAD+ oxidoreductase, EC 1.2.1.3, 1.1.1.70
   H2O + NAD + Acetaldehyde -> 2 H+ + NADH + Acetate  (cytosol)
   Genes: EGBHEG_04120 or EGBHEG_26430 or EGBHEG_26450

3. 3-aminopropanal:NAD+ oxidoreductase, EC 1.2.1.3, 1.1.1.70
   2 H+ + NADH + beta-Alanine <-> H2O + NAD + 3-Aminopropanal  (cytosol)
   Genes: EGBHEG_04120 or EGBHEG_26430 or EGBHEG_26450

4. D-Glyceraldehyde:NAD+ oxidoreductase, EC 1.2.1.3, 1.1.1.70
   H2O + NAD + D-Glyceraldehyde -> 2 H+ + NADH + Glycerate  (cytosol)
   Genes: EGBHEG_04120 or EGBHEG_26430 or EGBHEG_26450

5. 4-Aminobutyraldehyde:NAD+ oxidoreductase, EC 1.2.1.3, 1.1.1.70
   H2O + NADP + 4-Aminobutanal -> 2 H+ + NADPH + GABA  (cytosol)
   Genes: EGBHEG_04120 or EGBHEG_26430 or EGBHEG_26450

6. 4-aminobutanal:NAD+ 1-oxidoreductase, EC 1.2.1.3, 1.1.1.70
   H2O + NAD + 4-Aminobutanal -> 2 H+ + NADH + GABA  (cytosol)
   Genes: EGBHEG_04120 or EGBHEG_26430 or EGBHEG_26450

7. Indole-3-acetaldehyde:NAD+ oxidoreductase, EC 1.2.1.3, 1.1.1.70
   H2O + NAD + Indoleacetaldehyde <-> 2 H+ + NADH + Indoleacetate  (cytosol)
   Genes: EGBHEG_04120 or EGBHEG_26430 or EGBHEG_26450

8. 2-Propyn-1-al:NAD+ oxidoreductase, EC 1.2.1.3, 1.1.1.70
   H2O + NAD + 2-Propyn-1-al <-> 2 H+ + NADH + Propynoate  (cytosol)
   Genes: EGBHEG_04120 or EGBHEG_26430 or EGBHEG_26450

9. D-Glucuronolactone:NAD+ oxidoreductase, EC 1.2.1.3, 1.1.1.70
   2 H2O + NAD + Glucurone -> 3 H+ + NADH + D-Glucarate  (cytosol)
   Genes: EGBHEG_04120 or EGBHEG_26430 or EGBHEG_26450

10. 4-Trimethylammoniobutanal:NAD+ 1-oxidoreductase, EC 1.2.1.3, 1.1.1.70
   H2O + NAD + 4-Trimethylammoniobutanal <-> 2 H+ + NADH + gamma-butyrobetaine  (cytosol)
   Genes: EGBHEG_04120 or EGBHEG_26430 or EGBHEG_26450

11. 3,4-Dihydroxyphenylacetaldehyde:NAD+ oxidoreductase, EC 1.2.1.29
   H2O + NAD + Protocatechuatealdehyde <-> 2 H+ + NADH + Homoprotocatechuate  (cytosol)
   Genes: EGBHEG_04120 or EGBHEG_26430 or EGBHEG_26450

12. (S)-Methylmalonate semialdehyde:NAD+ oxidoreductase, EC 1.2.1.3, 1.1.1.70
   H2O + NAD + 3-Oxo-2-methylpropanoate <-> 2 H+ + NADH + Methylmalonate  (cytosol)
   Genes: EGBHEG_04120 or EGBHEG_26430 or EGBHEG_26450

13. Imidazole acetaldehyde:NAD+ oxidoreductase, EC 1.2.1.3, 1.1.1.70
   H2O + NAD + Imidazole acetaldehyde <-> 2 H+ + NADH + 4-Imidazoleacetate  (cytosol)
   Genes: EGBHEG_04120 or EGBHEG_26430 or EGBHEG_26450

14. 3alpha,7alpha-Dihydroxy-5beta-cholestan-26-al:NAD+ oxidoreductase, EC 1.2.1.3, 1.1.1.70
   H2O + NAD + 3alpha,7alpha-Dihydroxy-5beta-cholestan-26-al <-> 2 H+ + NADH + 3alpha,7alpha-Dihydroxy-5beta-cholestanate  (cytosol)
   Genes: EGBHEG_04120 or EGBHEG_26430 or EGBHEG_26450

15. 3,4-Dihydroxymandelaldehyde:NAD+ oxidoreductase, EC 1.2.1.3, 1.1.1.70
   H2O + NAD + 3,4-Dihydroxymandelaldehyde <-> 2 H+ + NADH + Dihydroxymandelic acid  (cytosol)
   Genes: EGBHEG_04120 or EGBHEG_26430 or EGBHEG_26450

16. 3-Methoxy-4-hydroxyphenylglycolaldehyde:NAD+ oxidoreductase, EC 1.2.1.3, 1.1.1.70
   H2O + NAD + 3-Methoxy-4-hydroxyphenylglycolaldehyde <-> 2 H+ + NADH + Vanillylmandelic acid  (cytosol)
   Genes: EGBHEG_04120 or EGBHEG_26430 or EGBHEG_26450

17. 5-Hydroxyindoleacetaldehyde:NAD+ oxidoreductase, EC 1.2.1.3, 1.1.1.70
   H2O + NAD + 5-Hydroxyindoleacetaldehyde <-> 2 H+ + NADH + 5-Hydroxyindoleacetate  (cytosol)
   Genes: EGBHEG_04120 or EGBHEG_26430 or EGBHEG_26450

18. N4-Acetylaminobutanal:NAD+ oxidoreductase, EC 1.2.1.3, 1.1.1.70
   H2O + NAD + N4-Acetylaminobutanal <-> 2 H+ + NADH + 4-Acetamidobutanoate  (cytosol)
   Genes: EGBHEG_04120 or EGBHEG_26430 or EGBHEG_26450

19. Chloroacetaldehyde:NAD+ oxidoreductase, EC 1.2.1.3, 1.1.1.70
   H2O + NAD + 2-Chloroethanal <-> 2 H+ + NADH + Chloroacetic acid  (cytosol)
   Genes: EGBHEG_04120 or EGBHEG_26430 or EGBHEG_26450

20. Aldehyde:NAD+ oxidoreductase, EC 1.2.1.3, 1.1.1.70
   H2O + NAD + Perillaldehyde <-> 2 H+ + NADH + Perillic acid  (cytosol)
   Genes: EGBHEG_04120 or EGBHEG_26430 or EGBHEG_26450

21. 1-octanal dehydrogenase (NAD+), EC 1.2.1.3, 1.1.1.70
   H2O + NAD + octanal <-> 2 H+ + NADH + octanoate  (cytosol)
   Genes: EGBHEG_04120 or EGBHEG_26430 or EGBHEG_26450

22. fatty aldehyde dehydrogenase, EC 1.2.1.3, 1.1.1.70
   H2O + NAD + 1-Octanal <-> 2 H+ + NADH + octanoate  (cytosol)
   Genes: EGBHEG_04120 or EGBHEG_26430 or EGBHEG_26450

23. 3-Butyn-1-al:NAD+ oxidoreductase, EC 1.2.1.3, 1.1.1.70
   H2O + NAD + 3-Butyn-1-al <-> 2 H+ + NADH + 3-Butynoate  (cytosol)
   Genes: EGBHEG_04120 or EGBHEG_26430 or EGBHEG_26450